AGORA2 Klebsiella pneumoniae KCTC 2242: Naphthalene degradation
Organism: Klebsiella pneumoniae KCTC 2242
5 reactions and 5 genes.
Reactions are grouped by the subsystem they have in other AGORA2 strains.

reaction | equation | compartment | EC | gene rule | PMID
salicylate,NADH:oxygen oxidoreductase | 4-Hydroxymethylsalicylate + 2 H+ + NADH + O2 -> 4-Hydroxymethylcatechol + CO2 + H2O + NAD+ | cytoplasm | 1.14.13.1 | KPN2242_RS11735 | -
salicylate,NADH:oxygen oxidoreductase | 2 H+ + m-Cresotic acid + NADH + O2 -> 4-Methylcatechol + CO2 + H2O + NAD+ | cytoplasm | 1.14.13.1 | KPN2242_RS11735 | -
Spore photoproduct lyase (EC 4.1.99.-) | 2-Methylnaphthalene + Fumarate -> Naphthyl-2-methyl-succinic acid | cytoplasm | 4.1.99.- | WP_004185664.1 | -
Acetyl-CoA:acetoacetyl-CoA transferase, alpha subunit (EC 2.8.3.8) | Naphthyl-2-methyl-succinic acid + Succinyl-CoA <-> Naphthyl-2-methyl-succinyl-CoA + Succinate | cytoplasm | 2.8.3.- | (KPN2242_RS11910 or KPN2242_RS16985) and (KPN2242_RS11910 or KPN2242_RS16990) | -
salicylate,NADH:oxygen oxidoreductase | 3-Methylsalicylate + 2 H+ + NADH + O2 -> 3-Methylcatechol + CO2 + H2O + NAD+ | cytoplasm | 1.14.13.1 | KPN2242_RS11735 | -